thioredoxin pathway in an organism or community that the file does not name
Subsystem of Unified Creole Potato Metabolic Model (oquinterol/GEMs-Phureja-Creole), a genome-scale metabolic model of an organism or community that the file does not name. It holds 3 reactions and 4 genes.
The model file names no subsystems; reactions are grouped by the subsystem or pathway that their identifiers have in BiGG, VMH, KEGG or MetaCyc, so a group may be only a fragment of its pathway.

- NADP + 3 H+ + Red-Thioredoxin <=> NADPH + Ox-Thioredoxin in the cytosol. NADP-thioredoxin reductase (EC 1.8.1.9), encoded by g174371.t1 or g32951.t1 or g34848.t1 or g50040.t1.
- NADP [d0] + H+ [d0] + Red-Thioredoxin [d0] + 2 H+ [cytosol] <=> NADPH [d0] + Ox-Thioredoxin [d0]. NADP-thioredoxin reductase (EC 1.8.1.9), encoded by g174371.t1 or g32951.t1 or g34848.t1 or g50040.t1.
- NADP [m0] + H+ [m0] + Red-Thioredoxin [m0] + 2 H+ [cytosol] <=> NADPH [m0] + Ox-Thioredoxin [m0]. NADP-thioredoxin reductase (EC 1.8.1.9), encoded by g174371.t1 or g32951.t1 or g34848.t1 or g50040.t1.